Lactobacillus_plantarum_WCFS1_SEED_model (yw595/SEED): Sucrose utilization
Organism: Lactiplantibacillus plantarum WCFS1
3 reactions and 2 genes.

reaction | equation | compartment | EC | gene rule | PMID
Raffinose fructohydrolase | H2O + Melitose <-> D-Fructose + Melibiose | cytosol | 3.2.1.26 | peg.152 | -
Sucrose 6-phosphate fructohydrolase | H2O + 6-Phosphosucrose <-> D-glucose-6-phosphate + D-Fructose | cytosol | 3.2.1.26 | peg.152 | -
ATP:D-fructose 6-phosphotransferase | ATP + D-Fructose <-> ADP + D-fructose-6-phosphate | cytosol | 2.7.1.1 | peg.2964 | -

Genes: peg.152, peg.2964